IMPSYN-HIGH-HCO3 in an organism or community that the file does not name
Subsystem of BY (cumbof/muODE), a genome-scale metabolic model of an organism or community that the file does not name. It holds 5 reactions and 3 genes.

1. N6-(1,2-dicarboxyethyl)AMP AMP-lyase (fumarate-forming) (rxn00800_c0), EC 4.3.2.2
   Adenylosuccinate ⇌ AMP + Fumarate  (cytosol)
   Genes: CM170637_1_276

2. 1-(5'-Phosphoribosyl)-5-amino-4-(N-succinocarboxamide)-imidazole AMP-lyase (rxn03136_c0), EC 4.3.2.2
   SAICAR ⇌ H+ + Fumarate + AICAR  (cytosol)
   Genes: CM170637_1_276

3. 10-Formyltetrahydrofolate:5'-phosphoribosyl-5-amino-4-imidazolecarboxamide formyltransferase (rxn03137_c0), EC 2.1.2.3
   10-Formyltetrahydrofolate + AICAR ⇌ Tetrahydrofolate + FAICAR  (cytosol)
   Genes: CM170637_1_1868

4. IMP 1,2-hydrolase (decyclizing) (rxn00832_c0), EC 3.5.4.10
   H2O + IMP ⇌ FAICAR  (cytosol)
   Genes: CM170637_1_1868

5. 1-(5-Phosphoribosyl)-5-amino-4-carboxyimidazole:L-aspartate ligase (ADP-forming) (rxn03147_c0), EC 6.3.2.6
   ATP + L-Aspartate + 5'-Phosphoribosyl-4-carboxy-5-aminoimidazole → Phosphate + H+ + ADP + SAICAR  (cytosol)
   Genes: CM170637_1_2341